Pathway: Nucleotide metabolism - Spongiibacter nanhainus
KEGG pathway snan01232
Organism: Spongiibacter nanhainus (Prokaryotes > Bacteria > other Gammaproteobacteria > Spongiibacter)
Projected from a reference pathway through KEGG orthologs, so not all of it need apply to this organism.
Only part of this genome's gene assignments is listed here.
Class: Pathway map

Guanine ribonucleotide biosynthesis, IMP => GDP,GTP (module M00050, complete in this genome)
1) IMP => Xanthosine 5'-phosphate. IMP + NAD+ + H2O <=> Xanthosine 5'-phosphate + NADH + H+ (R01130, EC 1.1.1.205). Catalysed by IMP dehydrogenase: guaB (I6N98_05245).
2) Xanthosine 5'-phosphate => GMP. ATP + Xanthosine 5'-phosphate + Ammonia <=> AMP + Diphosphate + GMP (R01230, EC 6.3.5.2). Catalysed by GMP synthase (glutamine-hydrolysing): guaA (I6N98_05250). Alternatively: ATP + Xanthosine 5'-phosphate + L-Glutamine + H2O <=> AMP + Diphosphate + GMP + L-Glutamate (R01231, EC 6.3.5.2). Catalysed by GMP synthase (glutamine-hydrolysing): guaA.
3) GMP <=> GDP. ATP + GMP <=> ADP + GDP (R00332, EC 2.7.4.8). Catalysed by guanylate kinase: gmk (I6N98_18025).
4) GDP <=> GTP. ATP + GDP <=> ADP + GTP (R00330, EC 2.7.4.6). Catalysed by nucleoside-diphosphate kinase: ndk (I6N98_12170).

Adenine ribonucleotide biosynthesis, IMP => ADP,ATP (module M00049, complete in this genome)
1) IMP => N6-(1,2-Dicarboxyethyl)-AMP. Reaction R01135.
2) N6-(1,2-Dicarboxyethyl)-AMP => AMP. N6-(1,2-Dicarboxyethyl)-AMP <=> Fumarate + AMP (R01083, EC 4.3.2.2). Catalysed by adenylosuccinate lyase: purB (I6N98_09320).
3) AMP <=> ADP. ATP + AMP <=> 2 ADP (R00127, EC 2.7.4.3). Catalysed by adenylate kinase: adk (I6N98_05065).
4) ADP <=> ATP. ATP + NDP <=> ADP + Nucleoside triphosphate (R00331, EC 2.7.4.6). Catalysed by nucleoside-diphosphate kinase: ndk.

Deoxyribonucleotide biosynthesis, ADP/GDP/CDP/UDP => dATP/dGTP/dCTP/dUTP (module M00053, partly present)
1) ADP => dADP. Reaction R02017.
2) dADP <=> dATP. ATP + dADP <=> ADP + dATP (R01137, EC 2.7.4.6). Catalysed by nucleoside-diphosphate kinase: ndk.
3) New starting compound: GDP => dGDP. Reaction R02019.
4) dGDP <=> dGTP. ATP + dGDP <=> ADP + dGTP (R01857, EC 2.7.4.6). Catalysed by nucleoside-diphosphate kinase: ndk.
5) New starting compound: CDP => dCDP. Reaction R02024.
6) dCDP <=> dCTP. ATP + dCDP <=> ADP + dCTP (R02326, EC 2.7.4.6). Catalysed by nucleoside-diphosphate kinase: ndk.
7) New starting compound: UDP <=> dUDP. Reaction R02018.
8) dUDP <=> dUTP. ATP + dUDP <=> ADP + dUTP (R02331, EC 2.7.4.6). Catalysed by nucleoside-diphosphate kinase: ndk.

Adenine ribonucleotide degradation, AMP => Urate (module M00958, partly present)
1) AMP => IMP. Reaction R00181.
2) IMP => Inosine. IMP + H2O <=> Inosine + Orthophosphate (R01126, EC 3.1.3.5, 3.1.3.-). Catalysed by 5'-nucleotidase / UDP-sugar diphosphatase: nadN (I6N98_01020); GMP/IMP 5'-nucleotidase: yrfG (I6N98_17760).
3) From the substrate of step 1: AMP => Adenosine. AMP + H2O <=> Adenosine + Orthophosphate (R00183, EC 3.1.3.5). Catalysed by 5'-nucleotidase / UDP-sugar diphosphatase: nadN.
4) Adenosine => Inosine. Adenosine + H2O <=> Inosine + Ammonia (R01560, EC 3.5.4.4). Catalysed by purine-nucleoside/S-methyl-5'-thioadenosine phosphorylase / adenosine deaminase: pgeF (I6N98_11565).
5) Inosine <=> Hypoxanthine. Inosine + Orthophosphate <=> Hypoxanthine + alpha-D-Ribose 1-phosphate (R01863, EC 2.4.2.1). Catalysed by purine-nucleoside/S-methyl-5'-thioadenosine phosphorylase / adenosine deaminase: pgeF.
6) Hypoxanthine => Xanthine. Reaction R01768 or R01769.
7) Xanthine => Urate. Reaction R02103 or R02107.

Pyrimidine ribonucleotide biosynthesis, UMP => UDP/UTP,CDP/CTP (module M00052, partly present)
1) UMP <=> UDP. ATP + UMP <=> ADP + UDP (R00158, EC 2.7.4.22). Catalysed by uridylate kinase: pyrH (I6N98_12300).
2) UDP <=> UTP. ATP + UDP <=> ADP + UTP (R00156, EC 2.7.4.6). Catalysed by nucleoside-diphosphate kinase: ndk.
3) UTP => CTP. Reaction R00571 or R00573.
4) CTP <=> CDP. ATP + CDP <=> ADP + CTP (R00570, EC 2.7.4.6). Catalysed by nucleoside-diphosphate kinase: ndk.

Guanine ribonucleotide degradation, GMP => Urate (module M00959, partly present)
1) GMP => Guanosine. GMP + H2O <=> Guanosine + Orthophosphate (R01227, EC 3.1.3.5, 3.1.3.-). Catalysed by 5'-nucleotidase / UDP-sugar diphosphatase: nadN; GMP/IMP 5'-nucleotidase: yrfG.
2) Guanosine <=> Guanine. Guanosine + Orthophosphate <=> Guanine + alpha-D-Ribose 1-phosphate (R02147, EC 2.4.2.1). Catalysed by purine-nucleoside/S-methyl-5'-thioadenosine phosphorylase / adenosine deaminase: pgeF.
3) Guanine => Xanthine. Reaction R01676.
4) Xanthine => Urate. Reaction R02103 or R02107.

Further reactions
  dTMP => dTDP. ATP + dTMP <=> ADP + dTDP (R02094, EC 2.7.4.9). Catalysed by dTMP kinase: I6N98_08630.
  dTDP <=> dTTP. ATP + dTDP <=> ADP + dTTP (R02093, EC 2.7.4.6). Catalysed by nucleoside-diphosphate kinase: ndk.
  dGMP => Deoxyguanosine. dGMP + H2O <=> Deoxyguanosine + Orthophosphate (R01968, EC 3.1.3.5). Catalysed by 5'-nucleotidase / UDP-sugar diphosphatase: nadN.
  Guanine => GMP. GMP + Diphosphate <=> Guanine + 5-Phospho-alpha-D-ribose 1-diphosphate (R01229, EC 2.4.2.22). Catalysed by xanthine phosphoribosyltransferase: gpt (I6N98_11225).
  dGMP <=> dGDP. ATP + dGMP <=> ADP + dGDP (R02090, EC 2.7.4.8). Catalysed by guanylate kinase: gmk.
  UMP => Uridine. UMP + H2O <=> Uridine + Orthophosphate (R00963, EC 3.1.3.5). Catalysed by 5'-nucleotidase / UDP-sugar diphosphatase: nadN.
  CMP => Cytidine. CMP + H2O <=> Cytidine + Orthophosphate (R00511, EC 3.1.3.5). Catalysed by 5'-nucleotidase / UDP-sugar diphosphatase: nadN.
  CMP <=> CDP. ATP + CMP <=> ADP + CDP (R00512, EC 2.7.4.25). Catalysed by CMP/dCMP kinase: cmk (I6N98_10615).
  dUMP => dUDP. ATP + dUMP <=> ADP + dUDP (R02098, EC 2.7.4.9). Catalysed by dTMP kinase: I6N98_08630.
  dUMP => Deoxyuridine. dUMP + H2O <=> Deoxyuridine + Orthophosphate (R02102, EC 3.1.3.5). Catalysed by 5'-nucleotidase / UDP-sugar diphosphatase: nadN.
  dCMP => Deoxycytidine. dCMP + H2O <=> Deoxycytidine + Orthophosphate (R01664, EC 3.1.3.5). Catalysed by 5'-nucleotidase / UDP-sugar diphosphatase: nadN.
  dCMP <=> dCDP. ATP + dCMP <=> ADP + dCDP (R01665, EC 2.7.4.25). Catalysed by CMP/dCMP kinase: cmk.
  dTMP => Thymidine. dTMP + H2O <=> Thymidine + Orthophosphate (R01569, EC 3.1.3.5). Catalysed by 5'-nucleotidase / UDP-sugar diphosphatase: nadN.
  dTTP => dTMP. dTTP + H2O <=> dTMP + Diphosphate (R11323, EC 3.6.1.9, 3.6.1.-). Catalysed by nucleoside triphosphate diphosphatase: mazG (I6N98_05055); nucleoside triphosphate pyrophosphatase: maf (I6N98_04005).
  Adenosine <=> Adenine. Adenosine + Orthophosphate <=> Adenine + alpha-D-Ribose 1-phosphate (R01561, EC 2.4.2.1). Catalysed by purine-nucleoside/S-methyl-5'-thioadenosine phosphorylase / adenosine deaminase: pgeF.
  Xanthine => Xanthosine 5'-phosphate. Xanthosine 5'-phosphate + Diphosphate <=> Xanthine + 5-Phospho-alpha-D-ribose 1-diphosphate (R02142, EC 2.4.2.22). Catalysed by xanthine phosphoribosyltransferase: gpt.
  Xanthosine 5'-phosphate => Xanthosine. Xanthosine 5'-phosphate + H2O <=> Xanthosine + Orthophosphate (R02719, EC 3.1.3.5). Catalysed by 5'-nucleotidase / UDP-sugar diphosphatase: nadN.
  ATP => AMP. ATP + H2O <=> AMP + Diphosphate (R00087, EC 3.6.1.9). Catalysed by nucleoside triphosphate diphosphatase: mazG.
  GTP => GMP. GTP + H2O <=> GMP + Diphosphate (R00426, EC 3.6.1.9). Catalysed by nucleoside triphosphate diphosphatase: mazG.
  UTP => UMP. UTP + H2O <=> UMP + Diphosphate (R00662, EC 3.6.1.9, 3.6.1.-). Catalysed by nucleoside triphosphate diphosphatase: mazG; nucleoside triphosphate pyrophosphatase: maf.
  CTP => CMP. CTP + H2O <=> CMP + Diphosphate (R00515, EC 3.6.1.9, 3.6.1.-). Catalysed by nucleoside triphosphate diphosphatase: mazG; nucleoside triphosphate pyrophosphatase: maf.
  XTP => Xanthosine 5'-phosphate. XTP + H2O <=> Xanthosine 5'-phosphate + Diphosphate (R02720, EC 3.6.1.66). Catalysed by XTP/dITP diphosphohydrolase: rdgB (I6N98_00620).
  dIDP <=> dITP. ATP + dIDP <=> ADP + dITP (R03530, EC 2.7.4.6). Catalysed by nucleoside-diphosphate kinase: ndk.
  dITP => 2'-Deoxyinosine 5'-phosphate. dITP + H2O <=> 2'-Deoxyinosine 5'-phosphate + Diphosphate (R03531, EC 3.6.1.66). Catalysed by XTP/dITP diphosphohydrolase: rdgB.
  2'-Deoxyinosine 5'-phosphate => Deoxyinosine. 2'-Deoxyinosine 5'-phosphate + H2O <=> Deoxyinosine + Orthophosphate (R12958, EC 3.1.3.5). Catalysed by 5'-nucleotidase / UDP-sugar diphosphatase: nadN.
  IDP <=> ITP. ATP + IDP <=> ADP + ITP (R00722, EC 2.7.4.6). Catalysed by nucleoside-diphosphate kinase: ndk.
  dAMP <=> dADP. ATP + dAMP <=> ADP + dADP (R01547, EC 2.7.4.3). Catalysed by adenylate kinase: adk.
  dAMP => Deoxyadenosine. dAMP + H2O <=> Deoxyadenosine + Orthophosphate (R02088, EC 3.1.3.5). Catalysed by 5'-nucleotidase / UDP-sugar diphosphatase: nadN.

Modules complete in this genome
  Adenine ribonucleotide biosynthesis, IMP => ADP,ATP (M00049)
  Guanine ribonucleotide biosynthesis, IMP => GDP,GTP (M00050)
